Glycerolipid metabolism in Limosilactobacillus reuteri
Subsystem of Lactobacillus reuteri strain KLR2004 (Tjmoutinho/Lactobacillus), a genome-scale metabolic model of Limosilactobacillus reuteri. It holds 4 reactions and 6 genes.
The model file names no subsystems; reactions are grouped by the subsystem or pathway that their identifiers have in BiGG, VMH, KEGG or MetaCyc, so a group may be only a fragment of its pathway.

reaction | equation | compartment | EC | gene rule | PMID
rxn00762_c: glycerol:NAD+ 2-oxidoreductase | NAD + Glycerol <=> NADH + H+ + Glycerone | cytosol | 1.1.1.6 | 1598_._304_._peg_._1411 or 1598_._304_._peg_._1411 | -
rxn00615_c: ATP:glycerol 3-phosphotransferase | ATP + Glycerol <=> ADP + H+ + Glycerol-3-phosphate | cytosol | 2.7.1.30 | 1598_._304_._peg_._1618 | -
rxn00763_c: Glycerol:NAD+ oxidoreductase | NAD + Glycerol <=> NADH + H+ + D-Glyceraldehyde | cytosol | 1.1.1.-, 1.1.1.1, 1.1.1.21 | 1598_._304_._peg_._360 or 1598_._304_._peg_._402 or 1598_._304_._peg_._734 | -
rxn02235_c: propane-1,3-diol:NAD+ 1-oxidoreductase | NAD + 1,3-Propanediol <=> NADH + H+ + 3-Hydroxypropanal | cytosol | 1.1.1.202 | 1598_._304_._peg_._162 or 1598_._304_._peg_._162 | -

Genes: 1598_._304_._peg_._1411, 1598_._304_._peg_._1618, 1598_._304_._peg_._360, 1598_._304_._peg_._402, 1598_._304_._peg_._734, 1598_._304_._peg_._162